MetaCyc:pyridoxal 5'-phosphate salvage II (plants) in an organism or community that the file does not name
Subsystem of Model Exported from COBRA Toolbox (emilpaulitz/PCM), a genome-scale metabolic model of an organism or community that the file does not name. It holds 8 reactions and 2 genes.

1. ATP:pyridoxal 5'-phosphotransferase (R00174), EC 2.7.1.35
   Adenosine 5-triphosphate + H+, proton + Pyridoxal + 0.44804 prot_standard → Adenosine 5-diphosphate + Pyridoxal phosphate  (chloroplast)
   Note: Imported from aragem model, gpr from Uniprot

2. pyridoxamine-5'-phosphate:oxygen oxidoreductase (deaminating) (R00277), EC 1.4.3.5
   H2O, water + O2, oxygen + H+, proton + Pyridoxamine phosphate + 0.499798 prot_Q9LTX3 → Pyridoxal phosphate + Hydrogen peroxide + Ammonia  (chloroplast)
   Genes: At5g49970
   Note: Imported from aragem model, gpr from Uniprot

3. pyridoxine 5'-phosphate:oxygen oxidoreductase (R00278), EC 1.4.3.5
   O2, oxygen + Pyridoxine phosphate + 0.499798 prot_Q9LTX3 → Pyridoxal phosphate + Hydrogen peroxide  (chloroplast)
   Genes: At5g49970
   Note: Imported from aragem model, gpr from Uniprot

4. pyridoxine:NADP+ 4-oxidoreductase (R01708), EC 1.1.1.65
   NADP+ + Pyridoxine + 3.7271 prot_Q56Y42 → NADPH + H+, proton + Pyridoxal  (chloroplast)
   Genes: At5g53580
   Note: Imported from aragem model, gpr from Uniprot

5. pyridoxine:NADP+ 4-oxidoreductase (reversible) (R01708_REV), EC 1.1.1.65
   NADPH + H+, proton + Pyridoxal + 0.756709 prot_Q56Y42 → NADP+ + Pyridoxine  (chloroplast)
   Genes: At5g53580
   Note: Imported from aragem model, gpr from Uniprot

6. ATP:pyridoxine 5'-phosphotransferase (R01909), EC 2.7.1.35
   Adenosine 5-triphosphate + H+, proton + Pyridoxine + 0.44804 prot_standard → Adenosine 5-diphosphate + Pyridoxine phosphate  (chloroplast)
   Note: Imported from aragem model, gpr from Uniprot

7. pyridoxine-5'-phosphate phosphohydrolase (R01911), EC 3.1.3.74
   H2O, water + Pyridoxine phosphate + 0.44804 prot_standard → Orthophosphate + 2 H+, proton + Pyridoxine  (chloroplast)
   Note: Imported from aragem model, gpr from Uniprot

8. ATP:pyridoxal 5'-phosphotransferase (R02493), EC 2.7.1.35
   Adenosine 5-triphosphate + H+, proton + Pyridoxamine + 0.44804 prot_standard → Adenosine 5-diphosphate + Pyridoxamine phosphate  (chloroplast)
   Note: Imported from aragem model, gpr from Uniprot

Genes: At5g49970, At5g53580